bin80.mdl (vicru93/Community-scale-metabolic-modelling-in-AD): Porphyrin and chlorophyll metabolism
Organism: an organism or community that the file does not name
13 reactions.
The model file names no subsystems; reactions are grouped by the subsystem or pathway that their identifiers have in BiGG, VMH, KEGG or MetaCyc, so a group may be only a fragment of its pathway.

reaction | equation | compartment | EC | gene rule | PMID
5-aminolevulinate hydro-lyase (adding 5-aminolevulinate and cyclizing; porphobilinogen-forming) | 2 5-Aminolevulinate -> 2 H2O + H+ + Porphobilinogen | cytosol | 4.2.1.24 | - | -
porphobilinogen:(4-[2-carboxyethyl]-3-[carboxymethyl]pyrrol-2-yl)methyltransferase (hydrolysing) | 4 Porphobilinogen + H2O -> Hydroxymethylbilane + 4 NH3 | cytosol | 2.5.1.61, 4.3.1.8 | - | -
Hydroxymethylbilane hydro-lyase(cyclizing) | Hydroxymethylbilane -> UroporphyrinogenIII + H2O | cytosol | 4.2.1.75 | - | -
S-Adenosyl-L-methionine:uroporphyrin-III C-methyltransferase | 2 S-Adenosyl-L-methionine + UroporphyrinogenIII -> 2 S-Adenosyl-homocysteine + H+ + Precorrin 2 | cytosol | 2.1.1.107 | - | -
Uroporphyrinogen-III carboxy-lyase | 4 H+ + UroporphyrinogenIII -> 4 CO2 + CoproporphyrinogenIII | cytosol | 4.1.1.37 | - | -
coproporphyrinogen-III:S-adenosyl-L-methionine oxidoreductase(decarboxylating) | CoproporphyrinogenIII + 2 S-Adenosyl-L-methionine -> 2 CO2 + 2 L-Methionine + ProtoporphyrinogenIX + 2 5'-Deoxyadenosine | cytosol | 1.3.99.22, 1.3.98.3 | - | -
ATP:cobinamide Cobeta-adenosyltransferase | ATP + H+ + Cobinamide -> Triphosphate + Adenosyl cobinamide | cytosol | 2.5.1.17 | - | -
Adenosyl cobinamide kinase | Adenosyl cobinamide + ATP -> Adenosyl cobinamide phosphate + ADP + H+ | cytosol | 2.7.1.156 | - | -
Adenosyl cobinamide phosphate guanyltransferase | GTP + Adenosyl cobinamide phosphate -> Adenosylcobinamide-GDP + PPi + H+ | cytosol | 2.7.7.62 | - | -
Adenosylcobalamin 5'-phosphate synthase | alpha-Ribazole + Adenosylcobinamide-GDP -> H+ + GMP + Calomide | cytosol | 2.7.8.26 | - | -
Nicotinate-nucleotide:dimethylbenzimidazole phospho-D-ribosyltransferase | Nicotinate ribonucleotide + Dimethylbenzimidazole -> H+ + Niacin + alpha-Ribazole 5'-phosphate | cytosol | 2.4.2.21 | - | -
alpha-ribazole 5-phosphate phosphatase | alpha-Ribazole 5'-phosphate + H2O -> alpha-Ribazole + Phosphate | cytosol | 3.1.3.73 | - | -
protoheme ferro-lyase (protoporphyrin-forming) | Protoporphyrin + Fe2+ -> Heme + 2 H+ | cytosol | 4.99.1.1 | - | -